One subsystem of Generated by homology with MetaCyc database (JunGeng/Microbiota-D3), a genome-scale metabolic model of Bacteroides uniformis ATCC 8492: 4 reactions and 10 genes.

1. glucokinase;alpha-D-glucopyranose 6-kinase;ATP:D-glucose 6-phosphotransferase;hexokinase, EC 2.7.1.1, 2.7.1.2
   ATP + D-Glucose → ADP + D-glucose-6-phosphate + H+  (system)
   Genes: QWU49_RS08855 or QWU49_RS08260 or QWU49_RS18665 or QWU49_RS11725 or QWU49_RS00705
   Rhea 17825; KEGG R01786, R00299

2. phosphohexose isomerase;phosphoglucose isomerase;glucose-6-phosphate isomerase;Glucose-6-phosphate isomerase;glucose 6-phosphate isomerase, EC 5.3.1.9
   D-glucose-6-phosphate ⇌ beta-D-fructofuranose 6-phosphate  (system)
   Genes: QWU49_RS19025 or QWU49_RS08850
   Rhea 11819; KEGG R00771

3. 6-phosphofructokinase;6-phosphofructose kinase, EC 2.7.1.11
   ATP + beta-D-fructofuranose 6-phosphate → ADP + beta-D-fructose 1,6-bisphosphate + H+  (system)
   Genes: pfkA or pfkA or QWU49_RS05570
   Rhea 16110; KEGG R00756

4. fructose-bisphosphate aldolase;fructose-1,6-bisphosphate aldolase;D-fructose-1,6-bisphosphate D-glyceraldehyde-3-phosphate-lyase (glycerone-phosphate-forming);fructose bisphosphate aldolase;D-fructose 1,6-bisphosphate aldolase, EC 4.1.2.13
   beta-D-fructose 1,6-bisphosphate ⇌ glycerone phosphate + D-glyceraldehyde 3-phosphate  (system)
   Genes: QWU49_RS06320
   Rhea 14732; KEGG R01068

Genes: QWU49_RS08855, QWU49_RS08260, QWU49_RS18665, QWU49_RS11725, QWU49_RS00705, QWU49_RS06320, pfkA, QWU49_RS05570, QWU49_RS19025, QWU49_RS08850

Subsystem: 1,3-propanediol biosynthesis (engineered)